AGORA2 Escherichia coli DEC15A: CoA synthesis
Organism: Escherichia coli DEC15A
13 reactions and 11 genes.

1. ATP:Pantothenate 4-Phosphotransferase, EC 2.7.1.33
   ATP + pantetheine <=> ADP + H+ + Pantetheine 4-phosphate  (cytosol)
   Genes: 868206.3.5_7.peg

2. Phosphopantetheine Adenylyltransferase (Ec 2.7.7.3)
   ATP + H+ + Pantetheine 4-phosphate => Dephospho-CoA + Diphosphate  (cytosol)
   Genes: 868206.3.4641_15.peg

3. Dephospho Coenzyme A Kinase, EC 2.7.1.24
   ATP + Dephospho-CoA => ADP + CoA + H+  (cytosol)
   Genes: 868206.3.109_12.peg

4. 2 dehydropantoate formaldehyde lyase 3 methyl 2 oxobutanoate forming
   2-Dehydropantoate <=> 3-methyl-2-oxobutanoate + formaldehyde  (cytosol)
   Genes: BC78_RS01890

5. 3-methyl-2-oxobutanoate hydroxymethyltransferase, EC 2.1.2.11
   3-methyl-2-oxobutanoate + H2O + 5,10-Methylenetetrahydrofolate => 2-Dehydropantoate + 5,6,7,8-Tetrahydrofolate  (cytosol)
   Genes: 868206.3.139.peg

6. 2-dehydropantoate 2-reductase, EC 1.1.1.169
   2-Dehydropantoate + H+ + NADPH => NADP+ + (R)-Pantoate  (cytosol)
   Genes: 868206.3.428.peg

7. pantothenate synthase, EC 6.3.2.1
   beta-alanine + ATP + (R)-Pantoate => AMP + H+ + (R)-Pantothenate + Diphosphate  (cytosol)
   Genes: 868206.3.138.peg

8. Pantothenate Kinase, EC 2.7.1.33
   ATP + (R)-Pantothenate => D-4-Phosphopantothenate + ADP + H+  (cytosol)
   Genes: 868206.3.5_7.peg

9. Phosphopantothenate-Cysteine Ligase, EC 6.3.2.-, 6.3.2.5
   D-4-Phosphopantothenate + ATP + L-cysteine => N-((R)-4-Phosphopantothenoyl)-L-cysteine + AMP + H+ + Diphosphate  (cytosol)
   Genes: BC78_RS0126440

10. Phosphopantothenoylcysteine Decarboxylase, EC 4.1.1.36
   N-((R)-4-Phosphopantothenoyl)-L-cysteine + H+ => CO2 + Pantetheine 4-phosphate  (cytosol)
   Genes: 868206.3.4636.peg

11. (R)-4-Phosphopantothenate:L-Cysteine Ligase Ec:6.3.2.5
   D-4-Phosphopantothenate + CTP + L-cysteine => N-((R)-4-Phosphopantothenoyl)-L-cysteine + CMP + H+ + Diphosphate  (cytosol)
   Genes: 868206.3.4636.peg

12. acyl-carrier protein synthase, EC 2.7.8.7
   apoprotein + CoA => acyl carrier protein + H+ + adenosine 3,5-bismonophosphate(4-)  (cytosol)
   Genes: BC78_RS09410

13. [acyl-carrier-protein] phosphodiesterase, EC 3.1.4.14
   acyl carrier protein + H2O => apoprotein + H+ + Pantetheine 4-phosphate  (cytosol)
   Genes: BC78_RS21865

Genes: BC78_RS01890, BC78_RS09410, BC78_RS21865, 868206.3.109_12.peg, 868206.3.428.peg, 868206.3.139.peg, 868206.3.138.peg, 868206.3.5_7.peg, 868206.3.4636.peg, BC78_RS0126440, 868206.3.4641_15.peg